Organism: Providencia rustigianii DSM 4541
Category: Metabolite Pathway / Metabolic
Propagated by homology from SMP0002093

## Summary
NAD kinase is required for converting NAD to NADP in various organisms such as groups of archaea, eubacteria and eukaryotes. For example, NAD kinase has shown its important role for the growth in Salmonella enterica and the importance in E.coli. NADP can be converted back to NAD via facilitation of alkaline phosphatase with water (hydroxylation).

Pathway: NAD Phosphorylation and Dephosphorylation (SMP0357392)